One subsystem of Path2Models BMID000000142282, a genome-scale metabolic model of Streptococcus thermophilus (strain ND03): 5 reactions and 4 genes.
The model assigns no subsystems; reactions are grouped by the KEGG pathway of their KEGG reaction, so a group may be only a fragment of its pathway. Arrows are two-way because the pipeline did not curate directions.

- H2O + R-S-Cysteinylglycine ⇌ S-alkyl-L-cysteine + glycine in the intracellular. R04951 (EC 3.4.11.1, 3.4.11.2, 3.4.11.23, 3.4.13.-), encoded by STND_0964.
- H2O + L-cysteinylglycine ⇌ glycine + L-cysteine zwitterion in the intracellular. L-cysteinylglycine dipeptidase (EC 3.4.11.1, 3.4.11.2, 3.4.11.23, 3.4.13.-, 3.4.13.18, 3.4.13.3), encoded by STND_0964.
- H(+) + L-gamma-glutamyl-L-cysteinate(1-) + ADP + phosphate ⇌ ATP + L-cysteine zwitterion + L-glutamate in the intracellular. L-glutamate:L-cysteine gamma-ligase (ADP-forming) (EC 6.3.2.2), encoded by STND_1346.
- CO(2) + 2-oxoglutarate + NADPH ⇌ NADP(+) + isocitrate(3-) in the intracellular. Isocitrate:NADP+ oxidoreductase (decarboxylating) (EC 1.1.1.42), encoded by STND_1216.
- H(+) + glutathione disulfide(2-) + NADPH ⇌ NADP(+) + 2 glutathione in the intracellular. glutathione:NADP+ oxidoreductase (EC 1.6.4.2, 1.8.1.7), encoded by STND_0405.

Genes: STND_0964, STND_1216, STND_1346, STND_0405

Subsystem: Glutathione metabolism